Carbon metabolism in Yarrowia lipolytica
Subsystem of v4.1.2 (Halion1/dFBA-Y.lipo), a genome-scale metabolic model of Yarrowia lipolytica. It holds 102 reactions and 98 genes.

- acetate + ATP + CoA => acetyl-CoA + AMP + diphosphate in the mitochondrion. acetyl-CoA synthetase (EC 6.2.1.1), encoded by YALI0F05962g. KEGG R00235. Reaction included due to bidirectional BLAST with S. cerevisiae gene, added by getModelFromHomology
- 2 acetyl-CoA => acetoacetyl-CoA + CoA in the mitochondrion. acetyl-CoA C-acetyltransferase (EC 2.3.1.9), encoded by YALI0B08536g or YALI0E11099g.
- acetyl-CoA + H2O + oxaloacetate => citrate + CoA + H+ in the mitochondrion. citrate synthase (EC 2.3.3.1), encoded by YALI0E00638g or YALI0E02684g. PMID 9140965. Reaction included due to orthology and bidirectional BLAST with S. cerevisiae gene, added by getModelFromHomology
- citrate <=> cis-aconitate + H2O in the mitochondrion. citrate to cis-aconitate(3-) (EC 4.2.1.3), encoded by YALI0D09361g or YALI0E14949g. PMID 21623372. KEGG R01325.
- cis-aconitate + H2O <=> isocitrate in the mitochondrion. cis-aconitate(3-) to isocitrate (EC 4.2.1.3), encoded by YALI0D09361g or YALI0E14949g. PMID 21623372. KEGG R01900.
- isocitrate + NAD => 2-oxoglutarate + CO2 + NADH in the mitochondrion. isocitrate dehydrogenase (NAD+) (EC 1.1.1.41), encoded by YALI0D06303g or (YALI0E05137g and YALI0D06303g) or YALI0E05137g. PMID 1644826. KEGG R00709.
- 2-oxoglutarate + L-alanine <=> L-glutamate + pyruvate in the mitochondrion. L-alanine transaminase (EC 2.6.1.2), encoded by YALI0D06325g. KEGG R00258. Reaction included due to orthology and bidirectional BLAST with S. cerevisiae gene, added by getModelFromHomology
- L-glutamate + oxaloacetate => 2-oxoglutarate + L-aspartate in the mitochondrion. aspartate transaminase (EC 2.6.1.1), encoded by YALI0B02178g or YALI0F29337g. PMID 1482685. KEGG R00355. Reaction included due to orthology with S. cerevisiae gene
- 2-oxoglutarate + erythro-4-hydroxy-L-glutamic acid => L-glutamate + 4-hydroxy-2-oxoglutarate in the mitochondrion. L-erythro-4-hydroxyglutamate:2-oxoglutarate aminotransferase (EC 2.6.1.1), encoded by YALI0B02178g or YALI0F29337g. Reaction included due to orthology with S. cerevisiae gene
- 2-oxoglutarate + H+ + lipoamide => CO2 + S(8)-succinyldihydrolipoamide in the mitochondrion. oxoglutarate dehydrogenase (lipoamide) (EC 1.2.4.2, 1.8.1.4, 2.3.1.61), encoded by YALI0E16929g and YALI0D20768g and YALI0E33517g. PMID 10224250. Reaction included due to bidirectional BLAST with S. cerevisiae gene, added by getModelFromHomology
- CoA + S(8)-succinyldihydrolipoamide => dihydrolipoamide + succinyl-CoA in the mitochondrion. oxoglutarate dehydrogenase (dihydrolipoamide S-succinyltransferase) (EC 1.2.4.2, 1.8.1.4, 2.3.1.61), encoded by YALI0E16929g and YALI0D20768g and YALI0E33517g. PMID 2178788. Reaction included due to bidirectional BLAST with S. cerevisiae gene, added by getModelFromHomology
- dihydrolipoamide + NAD => H+ + lipoamide + NADH in the mitochondrion. glycine-cleavage complex (lipoamide) (EC 1.2.4.2, 1.4.4.2, 1.8.1.4, 2.1.2.10, 2.3.1.61), encoded by YALI0E00242g and YALI0F02849g and YALI0D20768g and YALI0A09856g. KEGG R01698. Reaction included due to orthology and bidirectional BLAST with S. cerevisiae gene, added by getModelFromHomology, manual curated grRules
- H+ + L-glycine + lipoamide => CO2 + S(8)-aminomethyldihydrolipoamide in the mitochondrion. glycine-cleavage complex (lipoamide) (EC 1.4.4.2, 1.8.1.4, 2.1.2.10), encoded by YALI0E00242g and YALI0F02849g and YALI0D20768g and YALI0A09856g. Reaction included due to orthology and bidirectional BLAST with S. cerevisiae gene, added by getModelFromHomology, manual curated grRules
- S(8)-aminomethyldihydrolipoamide + THF => 5,10-methylenetetrahydrofolate + ammonium + dihydrolipoamide in the mitochondrion. glycine-cleavage system (lipoamide) (EC 1.4.4.2, 1.8.1.4, 2.1.2.10), encoded by YALI0E00242g and YALI0F02849g and YALI0D20768g and YALI0A09856g. Reaction included due to orthology and bidirectional BLAST with S. cerevisiae gene, added by getModelFromHomology, manual curated grRules
- L-serine + THF <=> 5,10-methylenetetrahydrofolate + H2O + L-glycine in the mitochondrion. glycine hydroxymethyltransferase (EC 2.1.2.1), encoded by YALI0D22484g or YALI0E16346g. PMID 22672422, 8852837. KEGG R00945.
- L-glycine + NAD + THF => 5,10-methylenetetrahydrofolate + ammonium + CO2 + NADH in the mitochondrion. glycine cleavage system (EC 1.4.4.2, 1.8.1.4, 2.1.2.10), encoded by YALI0E00242g and YALI0F02849g and YALI0D20768g and YALI0A09856g. Reaction included due to orthology and bidirectional BLAST with S. cerevisiae gene, added by getModelFromHomology, manual curated grRules
- H+ + L-glycine + lipoylprotein => CO2 + S(8)-aminomethyldihydrolipoylprotein in the mitochondrion. glycine-cleavage complex (lipoylprotein) (EC 1.4.4.2, 1.8.1.4, 2.1.2.10), encoded by YALI0E00242g and YALI0F02849g and YALI0D20768g and YALI0A09856g. KEGG R03425. Reaction included due to orthology and bidirectional BLAST with S. cerevisiae gene, added by getModelFromHomology, manual curated grRules
- S(8)-aminomethyldihydrolipoylprotein + THF => 5,10-methylenetetrahydrofolate + ammonium + dihydrolipoylprotein in the mitochondrion. glycine-cleavage complex (lipoylprotein) (EC 1.4.4.2, 1.8.1.4, 2.1.2.10), encoded by YALI0E00242g and YALI0F02849g and YALI0D20768g and YALI0A09856g. Reaction included due to orthology and bidirectional BLAST with S. cerevisiae gene, added by getModelFromHomology, manual curated grRules
- dihydrolipoylprotein + NAD => H+ + lipoylprotein + NADH in the mitochondrion. glycine-cleavage complex (lipoylprotein) (EC 1.4.4.2, 1.8.1.4, 2.1.2.10), encoded by YALI0E00242g and YALI0F02849g and YALI0D20768g and YALI0A09856g. KEGG R03815. Reaction included due to orthology and bidirectional BLAST with S. cerevisiae gene, added by getModelFromHomology, manual curated grRules
- ADP + phosphate + succinyl-CoA => ATP + CoA + succinate in the mitochondrion. succinate-CoA ligase (ADP-forming) (EC 6.2.1.5), encoded by YALI0D04741g and YALI0E24013g. PMID 9874242. KEGG R00405. Reaction included due to orthology and bidirectional BLAST with S. cerevisiae gene, added by getModelFromHomology
- succinate + ubiquinone-6 <=> fumarate + ubiquinol-6 in the mitochondrion. succinate dehydrogenase (ubiquinone-6) (EC 1.3.5.1), encoded by YALI0A14784g and YALI0D11374g and YALI0E29667g and YALI0D23397g. PMID 9929002. Reaction included due to orthology and bidirectional BLAST with S. cerevisiae gene, added by getModelFromHomology, manual curated grRules
- fumarate + H2O <=> (S)-malate in the mitochondrion. fumarase (EC 4.2.1.2), encoded by YALI0C06776g. PMID 9627400. KEGG R01082. Reaction included due to orthology and bidirectional BLAST with S. cerevisiae gene, added by getModelFromHomology
- (S)-malate + NAD <=> H+ + NADH + oxaloacetate in the mitochondrion. malate dehydrogenase (EC 1.1.1.37), encoded by YALI0D16753g or YALI0E14190g. PMID 9175438. KEGG R00342.
- H2O + oxaloacetate + propionyl-CoA => 2-methylcitrate + CoA + H+ in the mitochondrion. 2-methylcitrate synthase (EC 2.3.3.1), encoded by YALI0E00638g or YALI0E02684g. PMID 16332871. KEGG R00931. Closed in the default model.
- (S)-malate + NAD => CO2 + NADH + pyruvate in the mitochondrion. malic enzyme (NAD) (EC 1.1.1.38), encoded by YALI0E18634g. PMID 9603875, 15491864, 22851014. KEGG R00214. Reaction included due to orthology and bidirectional BLAST with S. cerevisiae gene, added by getModelFromHomology
- CoA + NAD + pyruvate => acetyl-CoA + CO2 + NADH in the mitochondrion. pyruvate dehydrogenase (EC 1.2.4.1, 1.8.1.4, 2.3.1.12), encoded by YALI0E27005g and YALI0F20702g and YALI0D20768g and YALI0B09845g and YALI0D23683g. PMID 8433986. KEGG R00209. Reaction included due to orthology and bidirectional BLAST with S. cerevisiae gene, added by getModelFromHomology, manual curated grRules
- (S)-malate + NADP(+) => CO2 + NADPH + pyruvate in the mitochondrion. malic enzyme (NADP) (EC 1.1.1.38), encoded by YALI0E18634g. PMID 9603875, 15491864, 22851014. KEGG R00214. Reaction included due to orthology and bidirectional BLAST with S. cerevisiae gene, added by getModelFromHomology
- isocitrate + NADP(+) => 2-oxoglutarate + CO2 + NADPH in the mitochondrion. isocitrate dehydrogenase (EC 1.1.1.42), encoded by YALI0F04095g. PMID 1989987, 8099357. KEGG R00267. Reaction included due to bidirectional BLAST with S. cerevisiae gene, added by getModelFromHomology
- ATP + CoA + acetate => acetyl-CoA + AMP + diphosphate in the nucleus. acetyl-CoA synthetase nuclear (EC 6.2.1.1), encoded by YALI0F05962g. PMID 16857587. KEGG R00235. Reaction included due to bidirectional BLAST with S. cerevisiae gene, added by getModelFromHomology
- 2-methylbutanal + H+ + NADH => 2-methylbutanol + NAD in the cytoplasm. aldehyde dehydrogenase (2-methylbutanol, NAD) (EC 1.1.1.-, 1.1.1.1, 1.1.1.284), encoded by YALI0A15147g or YALI0A16379g or YALI0D25630g or YALI0E07766g or YALI0E17787g or YALI0F09603g. PMID 12702265. Reaction included due to orthology with S. cerevisiae gene, added by getModelFromHomology
- H+ + NADH + phenylacetaldehyde => 2-phenylethanol + NAD in the cytoplasm. aldehyde dehydrogenase (2-phenylethanol, NAD) (EC 1.1.1.-, 1.1.1.1, 1.1.1.284), encoded by YALI0A15147g or YALI0A16379g or YALI0D25630g or YALI0E07766g or YALI0E17787g or YALI0F09603g. PMID 12702265. KEGG R02611. Reaction included due to orthology with S. cerevisiae gene, added by getModelFromHomology
- 3-methylbutanal + H+ + NADH => isoamylol + NAD in the cytoplasm. aldehyde dehydrogenase (isoamyl alcohol, NAD) (EC 1.1.1.-, 1.1.1.1, 1.1.1.284), encoded by YALI0A15147g or YALI0A16379g or YALI0D25630g or YALI0E07766g or YALI0E17787g or YALI0F09603g. PMID 12702265. KEGG R05685. Reaction included due to orthology with S. cerevisiae gene, added by getModelFromHomology
- H+ + isobutyraldehyde + NADH => isobutanol + NAD in the cytoplasm. aldehyde dehydrogenase (isobutyl alcohol, NAD) (EC 1.1.1.-, 1.1.1.1, 1.1.1.284), encoded by YALI0A15147g or YALI0A16379g or YALI0D25630g or YALI0E07766g or YALI0E17787g or YALI0F09603g. PMID 12702265. Reaction included due to orthology with S. cerevisiae gene, added by getModelFromHomology
- H+ + indol-3-ylacetaldehyde + NADH => NAD + tryptophol in the cytoplasm. aldehyde dehydrogenase (tryptophol, NAD) (EC 1.1.1.-, 1.1.1.1, 1.1.1.284), encoded by YALI0A15147g or YALI0A16379g or YALI0D25630g or YALI0E07766g or YALI0E17787g or YALI0F09603g. PMID 12702265. KEGG R02679. Reaction included due to orthology with S. cerevisiae gene, added by getModelFromHomology
- 2 hydrogen peroxide => 2 H2O + oxygen in the cytoplasm. catalase (EC 1.11.1.6), encoded by YALI0E34265g or YALI0E34749g or YALI0F30987g. PMID 3536508.
- 2 hydrogen peroxide => 2 H2O + oxygen in the peroxisome. catalase (EC 1.11.1.6), encoded by YALI0E34265g or YALI0E34749g or YALI0F30987g. PMID 9931255.
- citrate <=> cis-aconitate + H2O in the cytoplasm. citrate to cis-aconitate(3-), cytoplasmic (EC 4.2.1.3), encoded by YALI0D09361g or YALI0E14949g. PMID 15975908. KEGG R01325.
- cis-aconitate + H2O <=> isocitrate in the cytoplasm. cis-aconitate(3-) to isocitrate (EC 4.2.1.3), encoded by YALI0D09361g or YALI0E14949g. PMID 15975908.
- isocitrate + NADP(+) => 2-oxoglutarate + CO2 + NADPH in the cytoplasm. isocitrate dehydrogenase (NADP) (EC 1.1.1.42), encoded by YALI0F04095g. PMID 9175438. Reaction included due to orthology and bidirectional BLAST with S. cerevisiae gene, added by getModelFromHomology
- 2-oxoglutarate + L-aspartate <=> L-glutamate + oxaloacetate in the cytoplasm. aspartate transaminase (EC 2.6.1.1), encoded by YALI0B02178g or YALI0F29337g. PMID 1859361. KEGG R00355. Reaction included due to bidirectional BLAST with S. cerevisiae gene, added by getModelFromHomology
- 3-phospho-hydroxypyruvate + L-glutamate => 2-oxoglutarate + 3-phospho-serine in the cytoplasm. phosphoserine transaminase (EC 2.6.1.52), encoded by YALI0F06468g. PMID 8017107. KEGG R04173. Reaction included due to orthology and bidirectional BLAST with S. cerevisiae gene, added by getModelFromHomology
- 2-oxoglutarate + erythro-4-hydroxy-L-glutamic acid => L-glutamate + 4-hydroxy-2-oxoglutarate in the cytoplasm. L-erythro-4-hydroxyglutamate:2-oxoglutarate aminotransferase (EC 2.6.1.1), encoded by YALI0B02178g or YALI0F29337g. Reaction included due to bidirectional BLAST with S. cerevisiae gene, added by getModelFromHomology
- 3-phospho-serine + H2O => L-serine + phosphate in the cytoplasm. phosphoserine phosphatase (L-serine) (EC 3.1.3.3), encoded by YALI0B20438g. PMID 1326413. KEGG R00582. Reaction included due to orthology and bidirectional BLAST with S. cerevisiae gene, added by getModelFromHomology
- L-serine + THF <=> 5,10-methylenetetrahydrofolate + H2O + L-glycine in the cytoplasm. glycine hydroxymethyltransferase (EC 2.1.2.1), encoded by YALI0D22484g or YALI0E16346g. PMID 8852837. KEGG R00945.
- 5,10-methylenetetrahydrofolate + 2 H+ + NADPH => 5-methyltetrahydrofolate + NADP(+) in the cytoplasm. 5,10-methylenetetrahydrofolate reductase (NADPH) (EC 1.5.1.20), encoded by YALI0B00572g or YALI0B14465g. PMID 21623372. KEGG R01224. Reaction included due to orthology and bidirectional BLAST with S. cerevisiae gene, added by getModelFromHomology
- D-glucose 6-phosphate + NADP(+) => 6-O-phosphono-D-glucono-1,5-lactone + H+ + NADPH in the cytoplasm. glucose 6-phosphate dehydrogenase (EC 1.1.1.49), encoded by YALI0E22649g. PMID 2269430. KEGG R00835. Reaction included due to orthology and bidirectional BLAST with S. cerevisiae gene, added by getModelFromHomology
- 6-O-phosphono-D-glucono-1,5-lactone + H2O => 6-phospho-D-gluconate + H+ in the cytoplasm. 6-phosphogluconolactonase (EC 3.1.1.31), encoded by YALI0C19085g or YALI0E11671g. PMID 14454532. KEGG R02035.
- 6-phospho-D-gluconate + NADP(+) => CO2 + D-ribulose 5-phosphate + NADPH in the cytoplasm. phosphogluconate dehydrogenase (EC 1.1.1.44), encoded by YALI0B15598g. PMID 24626. KEGG R01528. Reaction included due to orthology and bidirectional BLAST with S. cerevisiae gene, added by getModelFromHomology
- D-ribulose 5-phosphate <=> ribose-5-phosphate in the cytoplasm. ribose-5-phosphate isomerase (EC 5.3.1.6), encoded by YALI0B06941g. PMID 9763699. Reaction included due to bidirectional BLAST with S. cerevisiae gene, added by getModelFromHomology
- ATP + ribose-5-phosphate => AMP + H+ + PRPP in the cytoplasm. phosphoribosylpyrophosphate synthetase (EC 2.7.6.1), encoded by (YALI0E32351g and YALI0B00836g) or (YALI0F25047g and YALI0B13552g). PMID 10212224. Reaction included due to orthology and bidirectional BLAST with S. cerevisiae gene, added by getModelFromHomology, manual curated grRules
- D-xylulose 5-phosphate + ribose-5-phosphate <=> glyceraldehyde 3-phosphate + sedoheptulose 7-phosphate in the cytoplasm. transketolase 1 (EC 2.2.1.1), encoded by YALI0E06479g. PMID 8268320. Reaction included due to orthology and bidirectional BLAST with S. cerevisiae gene, added by getModelFromHomology
- D-fructose 1,6-bisphosphate <=> dihydroxyacetone phosphate + glyceraldehyde 3-phosphate in the cytoplasm. fructose-bisphosphate aldolase (EC 4.1.2.13), encoded by YALI0E26004g. PMID 8435847. Reaction included due to orthology and bidirectional BLAST with S. cerevisiae gene, added by getModelFromHomology
- D-fructose 1-phosphate <=> D-glyceraldehyde + dihydroxyacetone phosphate in the cytoplasm. D-fructose 1-phosphate D-glyceraldehyde-3-phosphate-lyase (EC 4.1.2.13), encoded by YALI0E26004g. KEGG R02568. Reaction included due to orthology and bidirectional BLAST with S. cerevisiae gene, added by getModelFromHomology
- sedoheptulose 1,7-bisphosphate <=> D-erythrose 4-phosphate + dihydroxyacetone phosphate in the cytoplasm. sedoheptulose 1,7-bisphosphate D-glyceraldehyde-3-phosphate-lyase (EC 4.1.2.13), encoded by YALI0E26004g. KEGG R01829. Reaction included due to orthology and bidirectional BLAST with S. cerevisiae gene, added by getModelFromHomology
- glyceraldehyde 3-phosphate + sedoheptulose 7-phosphate <=> D-erythrose 4-phosphate + D-fructose 6-phosphate in the cytoplasm. transaldolase (EC 2.2.1.2), encoded by YALI0F15587g. PMID 8300619. Reaction included due to orthology and bidirectional BLAST with S. cerevisiae gene, added by getModelFromHomology
- D-erythrose 4-phosphate + D-xylulose 5-phosphate <=> D-fructose 6-phosphate + glyceraldehyde 3-phosphate in the cytoplasm. transketolase 2 (EC 2.2.1.1), encoded by YALI0E06479g. Reaction included due to orthology and bidirectional BLAST with S. cerevisiae gene, added by getModelFromHomology
- D-glucose 6-phosphate <=> D-fructose 6-phosphate in the cytoplasm. glucose-6-phosphate isomerase (EC 5.3.1.9), encoded by YALI0F07711g. PMID 8435847. KEGG R00771. Reaction included due to orthology and bidirectional BLAST with S. cerevisiae gene, added by getModelFromHomology
- ATP + D-fructose 6-phosphate => ADP + D-fructose 1,6-bisphosphate + H+ in the cytoplasm. phosphofructokinase (EC 2.7.1.11), encoded by YALI0D16357g and YALI0D16357g. PMID 3007939. KEGG R00756. Reaction included due to bidirectional BLAST with S. cerevisiae gene, added by getModelFromHomology
- D-fructose 1,6-bisphosphate + H2O => D-fructose 6-phosphate + phosphate in the cytoplasm. fructose-bisphosphatase (EC 3.1.3.11), encoded by YALI0A15972g. KEGG R00762. Reaction included due to orthology and bidirectional BLAST with S. cerevisiae gene, added by getModelFromHomology
- glyceraldehyde 3-phosphate + NAD + phosphate <=> 1,3-bisphospho-D-glycerate + H+ + NADH in the cytoplasm. glyceraldehyde-3-phosphate dehydrogenase (EC 1.2.1.12), encoded by YALI0C06369g. PMID 3905788. Reaction included due to orthology and bidirectional BLAST with S. cerevisiae gene, added by getModelFromHomology
- 1,3-bisphospho-D-glycerate <=> 2,3-bisphospho-D-glyceric acid + H+ in the cytoplasm. diphosphoglyceromutase (EC 5.4.2.11), encoded by YALI0B02728g. PMID 6313356. KEGG R01662. Reaction included due to orthology and bidirectional BLAST with S. cerevisiae gene, added by getModelFromHomology
- 1,3-bisphospho-D-glycerate + ADP => 3-phosphoglycerate + ATP in the cytoplasm. phosphoglycerate kinase (EC 2.7.2.3), encoded by YALI0D12400g. PMID 6347186. KEGG R01512. Reaction included due to bidirectional BLAST with S. cerevisiae gene, added by getModelFromHomology
- 3-phosphoglycerate + NAD => 3-phospho-hydroxypyruvate + H+ + NADH in the cytoplasm. phosphoglycerate dehydrogenase (EC 1.1.1.399, 1.1.1.95), encoded by YALI0F09966g. PMID 12525494. KEGG R01513. Reaction included due to orthology and bidirectional BLAST with S. cerevisiae gene, added by getModelFromHomology
- 3-phosphoglycerate <=> 2-phospho-D-glyceric acid in the cytoplasm. phosphoglycerate mutase (EC 5.4.2.11), encoded by YALI0B02728g. PMID 3033435. KEGG R01518. Reaction included due to orthology and bidirectional BLAST with S. cerevisiae gene, added by getModelFromHomology
- 2-phospho-D-glyceric acid <=> H2O + phosphoenolpyruvate in the cytoplasm. enolase (EC 4.2.1.11), encoded by YALI0F16819g. PMID 7520111. KEGG R00658. Reaction included due to orthology and bidirectional BLAST with S. cerevisiae gene, added by getModelFromHomology
- ADP + H+ + phosphoenolpyruvate => ATP + pyruvate in the cytoplasm. pyruvate kinase (EC 2.7.1.40), encoded by YALI0F09185g. PMID 6185493. KEGG R00200. Reaction included due to orthology and bidirectional BLAST with S. cerevisiae gene, added by getModelFromHomology
- ATP + bicarbonate + pyruvate => ADP + H+ + oxaloacetate + phosphate in the cytoplasm. pyruvate carboxylase (EC 6.4.1.1), encoded by YALI0C24101g or YALI0E07271g. KEGG R00344. Reaction included due to bidirectional BLAST with S. cerevisiae gene, added by getModelFromHomology
- (S)-malate + NAD <=> H+ + NADH + oxaloacetate in the cytoplasm. malate dehydrogenase, cytoplasmic (EC 1.1.1.37), encoded by YALI0E14190g. PMID 11914276. KEGG R00342. Reaction included due to bidirectional BLAST with S. cerevisiae gene, added by getModelFromHomology
- ATP + oxaloacetate => ADP + CO2 + phosphoenolpyruvate in the cytoplasm. phosphoenolpyruvate carboxykinase (EC 4.1.1.49), encoded by YALI0C16995g. KEGG R00341. Reaction included due to orthology and bidirectional BLAST with S. cerevisiae gene, added by getModelFromHomology
- dihydroxyacetone phosphate <=> glyceraldehyde 3-phosphate in the cytoplasm. triose-phosphate isomerase (EC 5.3.1.1), encoded by YALI0F05214g. PMID 6759603. Reaction included due to orthology and bidirectional BLAST with S. cerevisiae gene, added by getModelFromHomology
- ATP + sedoheptulose 7-phosphate => ADP + H+ + sedoheptulose 1,7-bisphosphate in the cytoplasm. phosphofructokinase (s7p) (EC 2.7.1.11), encoded by YALI0D16357g and YALI0D16357g. KEGG R01843. Reaction included due to bidirectional BLAST with S. cerevisiae gene, added by getModelFromHomology
- sedoheptulose 1,7-bisphosphate => phosphate + sedoheptulose 7-phosphate in the cytoplasm. sedoheptulose bisphosphatase (EC 3.1.3.37), encoded by YALI0D09229g. PMID 21663798, 22672422. KEGG R01845. Reaction included due to orthology and bidirectional BLAST with S. cerevisiae gene, added by getModelFromHomology
- D-ribulose 5-phosphate <=> D-xylulose 5-phosphate in the cytoplasm. ribulose 5-phosphate 3-epimerase (EC 5.1.3.1), encoded by YALI0C11880g. PMID 9032985. KEGG R01529. Reaction included due to orthology and bidirectional BLAST with S. cerevisiae gene, added by getModelFromHomology
- L-serine => ammonium + pyruvate in the cytoplasm. L-serine deaminase (EC 4.3.1.17, 4.3.1.19), encoded by YALI0E10307g. PMID 2194168. Reaction included due to bidirectional BLAST with S. cerevisiae gene, added by getModelFromHomology
- isocitrate => glyoxylate + succinate in the cytoplasm. isocitrate lyase (EC 4.1.3.1, 4.1.3.30), encoded by YALI0C16885g or YALI0F31999g. KEGG R00479.
- glyoxylate + L-alanine => L-glycine + pyruvate in the cytoplasm. alanine glyoxylate aminotransferase (EC 2.6.1.44), encoded by YALI0E16643g. KEGG R00369. Reaction included due to bidirectional BLAST with S. cerevisiae gene, added by getModelFromHomology
- acetyl-CoA + glyoxylate + H2O => (S)-malate + CoA + H+ in the cytoplasm. malate synthase (EC 2.3.3.9), encoded by YALI0D19140g or YALI0E15708g. KEGG R00472.
- fumarate + H2O <=> (S)-malate in the cytoplasm. fumarase, cytoplasmic (EC 4.2.1.2), encoded by YALI0C06776g. PMID 11585823, 20231875. KEGG R01082. Reaction included due to orthology and bidirectional BLAST with S. cerevisiae gene, added by getModelFromHomology
- hydrogen sulfide + O-acetyl-L-serine => acetate + H+ + L-cysteine in the cytoplasm. cysteine synthase (EC 2.5.1.47, 2.5.1.49), encoded by YALI0D25168g. PMID 21623372, 7765825. KEGG R00897. Reaction included due to orthology and bidirectional BLAST with S. cerevisiae gene, added by getModelFromHomology
- acetate + ATP + CoA => acetyl-CoA + AMP + diphosphate in the cytoplasm. acetyl-CoA synthetase (EC 6.2.1.1), encoded by YALI0F05962g. PMID 8910545. KEGG R00235. Reaction included due to bidirectional BLAST with S. cerevisiae gene, added by getModelFromHomology
- 2 acetyl-CoA => acetoacetyl-CoA + CoA in the cytoplasm. acetyl-CoA C-acetyltransferase (EC 2.3.1.9), encoded by YALI0B08536g or YALI0E11099g.
- ATP + glycerone => ADP + dihydroxyacetone phosphate + H+ in the cytoplasm. dihydroxyacetone kinase (EC 2.7.1.28, 2.7.1.29), encoded by YALI0E20691g or YALI0F09273g. KEGG R01011. Reaction included due to bidirectional BLAST with S. cerevisiae gene, added by getModelFromHomology
- ATP + D-fructose => ADP + D-fructose 6-phosphate + H+ in the cytoplasm. hexokinase (D-fructose:ATP) (EC 2.7.1.1), encoded by YALI0B22308g. KEGG R00760. Reaction included due to bidirectional BLAST with S. cerevisiae gene, added by getModelFromHomology
- ATP + D-glucose => ADP + D-glucose 6-phosphate + H+ in the cytoplasm. hexokinase (D-glucose:ATP) (EC 2.7.1.1, 2.7.1.2), encoded by YALI0B22308g or YALI0E15488g. PMID 6394965. KEGG R00299. Reaction included due to bidirectional BLAST with S. cerevisiae gene, added by getModelFromHomology
- ATP + D-mannose => ADP + D-mannose 6-phosphate + H+ in the cytoplasm. hexokinase (D-mannose:ATP) (EC 2.7.1.1), encoded by YALI0B22308g. KEGG R01326. Reaction included due to bidirectional BLAST with S. cerevisiae gene, added by getModelFromHomology
- isocitrate + NADP(+) => 2-oxoglutarate + CO2 + NADPH in the peroxisome. isocitrate dehydrogenase (NADP+), peroxisomal (EC 1.1.1.42), encoded by YALI0F04095g. PMID 9175438. KEGG R00267. Reaction included due to orthology and bidirectional BLAST with S. cerevisiae gene, added by getModelFromHomology
- 2-oxoglutarate + L-aspartate <=> L-glutamate + oxaloacetate in the peroxisome. aspartate transaminase (EC 2.6.1.1), encoded by YALI0B02178g or YALI0F29337g. PMID 9288922. KEGG R00355. Reaction included due to bidirectional BLAST with S. cerevisiae gene, added by getModelFromHomology
- 3-(4-hydroxyphenyl)pyruvate + L-glutamate => 2-oxoglutarate + L-tyrosine in the peroxisome. tyrosine transaminase (EC 2.6.1.1), encoded by YALI0B02178g or YALI0F29337g. KEGG R00734. Reaction included due to bidirectional BLAST with S. cerevisiae gene, added by getModelFromHomology
- 2-oxoglutarate + erythro-4-hydroxy-L-glutamic acid => 4-hydroxy-2-oxoglutarate + L-glutamate in the peroxisome. L-erythro-4-hydroxyglutamate:2-oxoglutarate aminotransferase (EC 2.6.1.1), encoded by YALI0B02178g or YALI0F29337g. Reaction included due to bidirectional BLAST with S. cerevisiae gene, added by getModelFromHomology
- acetyl-CoA + H2O + oxaloacetate => CoA + H+ + citrate in the peroxisome. citrate synthase, peroxisomal (EC 2.3.3.16), encoded by YALI0E00638g or YALI0E02684g. PMID 10587442. Reaction included due to bidirectional BLAST with S. cerevisiae gene, added by getModelFromHomology
- (S)-malate + NAD <=> H+ + NADH + oxaloacetate in the peroxisome. malate dehydrogenase, peroxisomal (EC 1.1.1.37), encoded by YALI0D16753g or YALI0E14190g. PMID 9175438. KEGG R00342. Reaction included due to bidirectional BLAST with S. cerevisiae gene, added by getModelFromHomology
- ATP + CoA + itaconate <=> ADP + itaconyl-CoA + phosphate in the mitochondrion. itaconate-CoA ligase (ADP-forming) (EC 6.2.1.5), encoded by YALI0D04741g and YALI0E24013g. PMID 9874242. KEGG R02404. Reaction included due to orthology and bidirectional BLAST with S. cerevisiae gene, added by getModelFromHomology
- L-threonine => 2-oxobutanoate + ammonium in the cytoplasm. L-threonine deaminase (EC 4.3.1.17, 4.3.1.19), encoded by YALI0E10307g. PMID 1628804. Reaction included due to bidirectional BLAST with S. cerevisiae gene, added by getModelFromHomology
- L-threonine => 2-oxobutanoate + ammonium in the mitochondrion. L-threonine deaminase (EC 4.3.1.19), encoded by YALI0D02497g. PMID 3289762. Reaction included due to orthology and bidirectional BLAST with S. cerevisiae gene, added by getModelFromHomology
- acetyl-CoA + glyoxylate + H2O => (S)-malate + CoA + H+ in the peroxisome. malate synthase (EC 2.3.3.9), encoded by YALI0D19140g or YALI0E15708g. PMID 11846793. KEGG R00472.
- (2S,3R)-3-hydroxybutane-1,2,3-tricarboxylic acid => pyruvate + succinate in the mitochondrion. methylisocitrate lyase (EC 4.1.3.30), encoded by YALI0C16885g or YALI0F31999g. PMID 16332871. KEGG R00409.
- methanethiol + O-acetyl-L-homoserine => acetate + H+ + L-methionine in the cytoplasm. O-acetylhomoserine (thiol)-lyase (EC 2.5.1.47, 2.5.1.49), encoded by YALI0D25168g. PMID 15042590. KEGG R00651. Reaction included due to orthology and bidirectional BLAST with S. cerevisiae gene, added by getModelFromHomology
- hydrogen sulfide + O-acetyl-L-homoserine => acetate + H+ + L-homocysteine in the cytoplasm. O-acetylhomoserine (thiol)-lyase (EC 2.5.1.47, 2.5.1.49), encoded by YALI0D25168g. PMID 15042590. KEGG R01287. Reaction included due to orthology and bidirectional BLAST with S. cerevisiae gene, added by getModelFromHomology
- 5,10-methenyl-THF + H2O => 5-formyltetrahydrofolic acid + H+ in the mitochondrion. tetrahydrofolate aminomethyltransferase (EC 1.4.4.2, 1.8.1.4, 2.1.2.10), encoded by YALI0E00242g and YALI0F02849g and YALI0D20768g and YALI0A09856g. Reaction included due to orthology and bidirectional BLAST with S. cerevisiae gene, added by getModelFromHomology, manual curated grRules
- formaldehyde + glutathione + NAD => H+ + NADH + S-formylglutathione in the cytoplasm. formaldehyde dehydrogenase (EC 1.1.1.-, 1.1.1.1, 1.1.1.284), encoded by YALI0F09603g. Reaction included due to orthology and bidirectional BLAST with S. cerevisiae gene, added by getModelFromHomology
- H2O + S-formylglutathione <=> formate + glutathione + H+ in the cytoplasm. S-formylglutathione hydralase (EC 3.1.2.12), encoded by YALI0C20405g. KEGG R00527. Reaction included due to orthology and bidirectional BLAST with S. cerevisiae gene, added by getModelFromHomology
- formate + NAD => CO2 + NADH in the cytoplasm. formate dehydrogenase (EC 1.2.1.2), encoded by YALI0A12353g or YALI0B19976g or YALI0B22506g or YALI0C08074g or YALI0C14344g or YALI0E14256g or YALI0E15840g or YALI0F13937g or YALI0F15983g or YALI0F28765g. KEGG R00519. Reaction included due to bidirectional BLAST with S. cerevisiae gene, added by getModelFromHomology

Genes: YALI0E00638g, YALI0E02684g, YALI0B00572g, YALI0B14465g, YALI0C19085g, YALI0E11671g, YALI0B08536g, YALI0E11099g, YALI0F05962g, YALI0E16643g, YALI0A15147g, YALI0A16379g, YALI0D25630g, YALI0E07766g, YALI0E17787g, YALI0F09603g, YALI0B02178g, YALI0F29337g, YALI0E34265g, YALI0E34749g, YALI0F30987g, YALI0D09361g, YALI0E14949g, YALI0D25168g, YALI0E26004g, YALI0E20691g, YALI0F09273g, YALI0B02728g, YALI0F16819g, YALI0A12353g, YALI0B19976g, YALI0B22506g, YALI0C08074g, YALI0C14344g, YALI0E14256g, YALI0E15840g, YALI0F13937g, YALI0F15983g, YALI0F28765g, YALI0A15972g, YALI0C06776g, YALI0E22649g, YALI0F07711g, YALI0C06369g, YALI0E00242g, YALI0F02849g, YALI0D20768g, YALI0A09856g, YALI0D22484g, YALI0E16346g, YALI0B22308g, YALI0E15488g, YALI0D06303g, YALI0E05137g, YALI0F04095g, YALI0C16885g, YALI0F31999g, YALI0D04741g, YALI0E24013g, YALI0D06325g, YALI0E10307g, YALI0D02497g, YALI0D16753g, YALI0E14190g, YALI0D19140g, YALI0E15708g, YALI0E18634g, YALI0E16929g, YALI0E33517g, YALI0C16995g, YALI0D16357g, YALI0B15598g, YALI0F09966g, YALI0D12400g, YALI0E32351g, YALI0B00836g, YALI0F25047g, YALI0B13552g, YALI0B20438g, YALI0F06468g, YALI0C24101g, YALI0E07271g, YALI0E27005g, YALI0F20702g, YALI0B09845g, YALI0D23683g, YALI0F09185g, YALI0B06941g, YALI0C11880g, YALI0C20405g, YALI0A14784g, YALI0D11374g, YALI0E29667g, YALI0D23397g, YALI0F15587g, YALI0E06479g, YALI0F05214g, YALI0D09229g